SRR9205634.asm1 (Gibbons-Lab/2021_microbiome_course_data): Galactose metabolism
Organism: an organism or community that the file does not name
4 reactions and 3 genes.
The model file names no subsystems; reactions are grouped by the subsystem or pathway that their identifiers have in BiGG, VMH, KEGG or MetaCyc, so a group may be only a fragment of its pathway.

reaction | equation | compartment | EC | gene rule | PMID
CT6PT | CTP + D-Tagatose 6-phosphate -> CDP + H+ + D-Tagatose 1,6-biphosphate | cytosol | - | k141_15_118 | -
GALM2: Aldose 1-epimerase (galactose) | Beta D-Galactose -> D-Galactose | cytosol | 5.1.3.3 | k141_29_22 | -
RAFGH: Raffinose galactohydrolase | H2O + Raffinose -> D-Galactose + Sucrose | cytosol | 3.2.1.22 | k141_46_95 | -
UT6PT | D-Tagatose 6-phosphate + UTP -> H+ + D-Tagatose 1,6-biphosphate + UDP | cytosol | - | k141_15_118 | -

Genes: k141_15_118, k141_29_22, k141_46_95